Selenoamino acid metabolism in Bacillus cereus LCT BC244
Subsystem of AGORA2 Bacillus cereus LCT BC244, a genome-scale metabolic model of Bacillus cereus LCT BC244, version 2.01. It holds 4 reactions and 20 genes.

1. Cystathionine Gamma-Lyase, EC 4.4.1.1
   H2O + selenomethionine <-> 2-Oxobutanoate + Methaneselenol + Ammonium  (cytosol)
   Genes: 1163722.3.542.peg

2. Se-Adenosylselenohomocysteine Hydrolase, EC 3.3.1.1
   H2O + Se-Adenosylselenohomocysteine -> Adenosine + Selenohomocysteine  (cytosol)
   Genes: WP_000816786.1 or WP_000709526.1 or WP_001007245.1 or UWI_RS0116260 or WP_033670950.1 or UWI_RS0103810 or WP_001064624.1 or WP_000806352.1 or WP_000798715.1 or WP_000844901.1 or UWI_RS0110075 or UWI_RS0110070 or UWI_RS0124865 or UWI_RS0108320

3. Selanocystathionine Beta-Synthase, EC 4.2.1.22
   Selenohomocysteine + L-serine -> H2O + Selenocystathionine  (cytosol)
   Genes: UWI_RS0103250

4. selenocysteine synthase, EC 2.9.1.1
   Selenophosphate + L-Seryl-tRNA(Sec) -> H+ + phosphate + L-Selenocysteinyl-tRNA(Sec)  (cytosol)
   Genes: WP_000975480.1 or UWI_RS0107060 or WP_000976870.1 or UWI_RS0122995